Atrazine degradation in Helicobacter pylori Shi112
Subsystem of Path2Models BMID000000142699, a genome-scale metabolic model of Helicobacter pylori Shi112. It holds 1 reaction and 2 genes.
The model assigns no subsystems; reactions are grouped by the KEGG pathway of their KEGG reaction, so a group may be only a fragment of its pathway. Arrows are two-way because the pipeline did not curate directions.

- 2 H(+) + urea + H2O <=> CO(2) + 2 NH4(+) in the intracellular. Urea amidohydrolase (EC 3.5.1.5), encoded by HPSH112_00350 or HPSH112_00355. KEGG R00131.